Path2Models BMID000000142485: Glyoxylate and dicarboxylate metabolism
Organism: Mycoplasma mycoides subsp. mycoides SC (strain Gladysdale)
2 reactions and 1 gene.
The model assigns no subsystems; reactions are grouped by the KEGG pathway of their KEGG reaction, so a group may be only a fragment of its pathway. Arrows are two-way because the pipeline did not curate directions.

- (6R)-5,10-methylenetetrahydrofolate + H2O + glycine ⇌ L-serine + (6S)-5,6,7,8-tetrahydrofolate in the intracellular. 5,10-Methylenetetrahydrofolate:glycine hydroxymethyltransferase (EC 2.1.2.1), encoded by MMS_A0980.
- L-serine + glyoxylate ⇌ glycine + 3-hydroxypyruvate in the intracellular. L-Serine:glyoxylate aminotransferase (EC 2.6.1.45), encoded by MMS_A0980.